Caprolactam degradation in Xylella fastidiosa (strain Temecula1 / ATCC 700964)
Subsystem of Path2Models BMID000000141056, a genome-scale metabolic model of Xylella fastidiosa (strain Temecula1 / ATCC 700964). It holds 4 reactions and 2 genes.
The model assigns no subsystems; reactions are grouped by the KEGG pathway of their KEGG reaction, so a group may be only a fragment of its pathway. Arrows are two-way because the pipeline did not curate directions.

1. 6-Hydroxyhexanoate:NADP+ oxidoreductase (MNXR15970_i), EC 1.1.1.2
   H(+) + NADPH + 6-oxohexanoate ⇌ 6-hydroxyhexanoate + NADP(+)  (intracellular)
   Genes: PD0423
   KEGG R05231

2. epsilon-Caprolactone lactonohydrolase (MNXR15422_i), EC 3.1.1.-, 3.1.1.17
   H2O + hexano-6-lactone ⇌ H(+) + 6-hydroxyhexanoate  (intracellular)
   Genes: PD0548
   KEGG R03751

3. 6-Hydroxyhexanoate:NAD oxidoreductase (MNXR6718_i), EC 1.1.1.258
   H(+) + NADH(2-) + 6-oxohexanoate ⇌ 6-hydroxyhexanoate + NAD(+)  (intracellular)
   Genes: PD0423
   KEGG R05283

4. (S)-3-hydroxyacyl-CoA:NAD+ oxidoreductase (MNXR60328_i), EC 1.1.1.157, 1.1.1.35
   H(+) + NADH(2-) + 3-oxoadipyl-CoA(5-) ⇌ 3-hydroxyadipyl-CoA + NAD(+)  (intracellular)
   KEGG R06941

Genes: PD0423, PD0548